One subsystem of Recon3D_copy (cdanielmachado/fluxbound), a genome-scale metabolic model of Homo sapiens: 14 reactions and 16 genes.
The model file names no subsystems; reactions are grouped by the subsystem or pathway that their identifiers have in BiGG, VMH, KEGG or MetaCyc, so a group may be only a fragment of its pathway.

- 4-Nitrophenol + 3'-Phosphoadenylyl sulfate => 4-Nitrophenyl sulfate + H+ + Adenosine 3',5'-bisphosphate in the cytosol. 4-Nitrophenol Sulfotransferase, encoded by SULT1A2 or SULT1A1 or SULT1A2 or SULT1A3 or SULT1A1 or SULT1A3 or SULT1A1 or SULT1A1 or SULT1A3 or SULT1A1. MetaNetX MNXR95042.
- Dodecanoate (n-C12:0) + H+ + NADPH + O2 => H2O + NADP+ + Omega hydroxy dodecanoate (n-C12:0) in the cytosol. Fatty acid omega-hydroxylase, encoded by CYP4A11. MetaNetX MNXR99226.
- H+ + NADPH + O2 + Tetradecanoate (n-C14:0) => H2O + NADP+ + Omega hydroxy tetradecanoate (n-C14:0) in the cytosol. Fatty acid omega-hydroxylase, encoded by CYP4A11. MetaNetX MNXR99232.
- Coumarin; 2H-1-Benzopyran-2-one + H+ + NADPH + O2 => H2O + Umbelliferone; 7-Hydroxy-2H-1-Benzopyran-2-one + NADP+ in the cytosol. Cytochrome P450 2A6, encoded by CYP2A13 or CYP2A6. MetaNetX MNXR102272.
- Antipyrene c + H+ + NADPH + 0.5 O2 => Dmantipyrine c + Methanol + NADP+ in the cytosol. Cytochrome P450 2C18, encoded by CYP2C18. MetaNetX MNXR102273.
- H+ + NADPH + O2 + Paclitaxel => H2O + Hydroxylated taxol + NADP+ in the cytosol. Cytochrome P450 2C8, encoded by CYP2C8 or CYP2C8. MetaNetX MNXR102275.
- Debrisoquine c + H+ + NADPH + O2 => 4hdebrisoquine c + H2O + NADP+ in the cytosol. Cytochrome P450 2D6, encoded by CYP2D6. MetaNetX MNXR102280.
- 4-Nitrophenol + H+ + NADPH + O2 => 2,4 dihydroxy nitrophenol + H2O + NADP+ in the cytosol. Cytochrome P450 2E1, encoded by CYP2E1. MetaNetX MNXR102281.
- H+ + NADPH + Nifedipine c + O2 => H2O + Hnifedipine c + NADP+ in the cytosol. Cytochrome P450 3A4, encoded by CYP3A4. MetaNetX MNXR102284.
- Ebastine c + H+ + NADPH + O2 => Hydroxylated ebastine + H2O + NADP+ in the endoplasmic reticulum. Cytochrome p450 4F12/4F2, encoded by CYP4F12. MetaNetX MNXR102292.
- H+ + NADPH + O2 + Omeprazole c => 5homeprazole c + H2O + NADP+ in the cytosol. Cytochrome P450 2C19, encoded by CYP2C19. MetaNetX MNXR102274.
- H+ + NADPH + O2 + Tolbutamide c => 4mtolbutamide c + H2O + NADP+ in the cytosol. Cytochrome P450 2C9, encoded by CYP2C9. MetaNetX MNXR102276.
- H+ + NADPH + Naphthalene + O2 => H2O + NADP+ + Naphthalene epoxide in the cytosol. Cytochrome P450 2F1, encoded by CYP2F1. MetaNetX MNXR102282.
- Aflatoxin c + H+ + NADPH + O2 => 8,9 epxoy aflatoxin B1 + H2O + NADP+ in the cytosol. Cytochrome P450 3A5, encoded by CYP3A5. MetaNetX MNXR102286.

Subsystem: CYP Metabolism